A KEGG organism pathway
Organism: Sphingopyxis sp. YF1 (Prokaryotes > Bacteria > Alphaproteobacteria > Sphingopyxis)
Projected from a reference pathway through KEGG orthologs, so not all of it need apply to this organism.

Reactions:
  Palmitoyl-CoA => Hexadecanoic acid. Palmitoyl-CoA + H2O <=> CoA + Hexadecanoic acid (R01274, EC 3.1.2.2, 3.1.2.20, 3.1.2.-). Catalysed by acyl-CoA thioesterase I: EAO27_11680; acyl-CoA thioesterase II: EAO27_03970; acyl-CoA thioesterase: EAO27_16530.
  Stearoyl-CoA => Oleoyl-CoA. Stearoyl-CoA + 2 Ferrocytochrome b5 + Oxygen + 2 H+ <=> Oleoyl-CoA + 2 Ferricytochrome b5 + 2 H2O (R02222, EC 1.14.19.1). Catalysed by stearoyl-CoA desaturase (Delta-9 desaturase): EAO27_16190.
  Palmitoyl-CoA => Palmitoleoyl-CoA. Palmitoyl-CoA + 2 Ferrocytochrome b5 + Oxygen + 2 H+ <=> Palmitoleoyl-CoA + 2 Ferricytochrome b5 + 2 H2O (R12173, EC 1.14.19.1). Catalysed by stearoyl-CoA desaturase (Delta-9 desaturase): EAO27_16190.

The pathway described above: Biosynthesis of unsaturated fatty acids - Sphingopyxis sp. YF1
KEGG pathway spyf01040
Class: Metabolism > Lipid metabolism
